Cysteine and methionine metabolism in Zymomonas mobilis
Subsystem of Zymomonas_mobilis_subsp__mobilis_ATCC_10988_SEED_model (sandialabs/RetSynth), a genome-scale metabolic model of Zymomonas mobilis. It holds 11 reactions and 11 genes.
The model file names no subsystems; reactions are grouped by the subsystem or pathway that their identifiers have in BiGG, VMH, KEGG or MetaCyc, so a group may be only a fragment of its pathway.

- L-Serine + Acetyl-CoA => CoA + O-Acetyl-L-serine in the cytosol_0. serine O-acetyltransferase (EC 2.3.1.30), encoded by kb|g.2283.peg.920.
- H2S + O-Acetyl-L-serine => H+ + L-Cysteine + Acetate in the cytosol_0. O3-Acetyl-L-serine acetate-lyase (adding hydrogen sulfide) (EC 2.5.1.47), encoded by kb|g.2283.peg.1295 or kb|g.2283.peg.887.
- L-Cysteine + H2O => Pyruvate + NH3 + H2S in the cytosol_0. L-Cysteine L-homocysteine-lyase (deaminating) (EC 4.1.99.1), encoded by kb|g.2283.peg.1985.
- O-Acetyl-L-homoserine + H2S => H+ + Homocysteine + Acetate in the cytosol_0. O-Acetyl-L-homoserine acetate-lyase (adding methanethiol) (EC 4.2.99.10), encoded by kb|g.2283.peg.1152.
- Homocysteine + 5-Methyltetrahydropteroyltri-L-glutamate <=> Tetrahydropteroyltri-L-glutamate + L-Methionine in the cytosol_0. 5-Methyltetrahydropteroyltri-L-glutamate:L-homocysteine (EC 2.1.1.14), encoded by kb|g.2283.peg.701.
- 5-Methyltetrahydrofolate + Homocysteine <=> L-Methionine + Tetrahydrofolate in the cytosol_0. 5-Methyltetrahydrofolate:L-homocysteine S-methyltransferase (EC 2.1.1.14), encoded by kb|g.2283.peg.437 or kb|g.2283.peg.297.
- trdox + L-Methionine + H2O <=> L-Methionine S-oxide + trdrd in the cytosol_0. L-methionine:oxidized-thioredoxin S-oxidoreductase (EC 1.8.4.13), encoded by kb|g.2283.peg.902.
- O-Acetyl-L-homoserine + H2S2O3 + trdrd => trdox + Homocysteine + Sulfite + Acetate in the cytosol_0. O-Acetyl-L-homoserine acetate-lyase (adding methanethiol) (EC 2.5.1.49), encoded by kb|g.2283.peg.1152.
- H2O + S-Adenosyl-homocysteine <=> Adenosine + Homocysteine in the cytosol_0. S-Adenosyl-L-homocysteine hydrolase (EC 3.3.1.1), encoded by kb|g.2283.peg.1721.
- H2S + O-Succinyl-L-homoserine => H+ + Succinate + Homocysteine in the cytosol_0. O-Succinyl-L-homoserine succinate-lyase (adding cysteine) (EC 2.5.1.48), encoded by kb|g.2283.peg.1152.
- L-Homoserine + Acetyl-CoA => O-Acetyl-L-homoserine + CoA in the cytosol_0. Acetyl-CoA:L-homoserine O-acetyltransferase (EC 2.3.1.31), encoded by kb|g.2283.peg.1060.

Genes: kb|g.2283.peg.1152, kb|g.2283.peg.701, kb|g.2283.peg.1295, kb|g.2283.peg.887, kb|g.2283.peg.437, kb|g.2283.peg.297, kb|g.2283.peg.920, kb|g.2283.peg.1985, kb|g.2283.peg.1060, kb|g.2283.peg.1721, kb|g.2283.peg.902